AGORA2 Bifidobacterium longum longum CCUG 52486: Alanine and aspartate metabolism
Organism: Bifidobacterium longum longum CCUG 52486
7 reactions and 14 genes.

reaction | equation | compartment | EC | gene rule | PMID
Alanine Racemase | L-alanine ⇌ D-alanine | cytosol | 5.1.1.1 | 537937.5.138.peg | -
D-alanine--D-alanine ligase (EC 6.3.2.4) | 2 D-alanine + ATP → ADP + D-Alanyl-D-alanine + proton + hydrogenphosphate | cytosol | 6.3.2.4 | 537937.5.peg.340 | -
Argininosuccinate Synthase | L-aspartate + ATP + L-citrulline → AMP + N(omega)-(L-Arginino)succinate + proton + Diphosphate | cytosol | 6.3.4.5 | 537937.5.42_23.peg | -
Argininosuccinate Lyase | N(omega)-(L-Arginino)succinate ⇌ L-arginine + Fumarate | cytosol | 4.3.2.1 | 537937.5.1936_25.peg or 537937.5.40_26.peg | -
Asparagine Synthase (Glutamine-Hydrolysing) | L-aspartate + ATP + L-glutamine + Water → AMP + L-asparagine + L-glutamate + proton + Diphosphate | cytosol | 6.3.5.4 | - | -
Aspartate Transaminase | 2-Oxoglutarate + L-aspartate ⇌ L-glutamate + Oxaloacetate | cytosol | 2.6.1.1 | 537937.5.1297.peg or 537937.5.131.peg or 537937.5.1842.peg or 537937.5.609.peg or 537937.5.615.peg or 537937.5.832.peg | -
L-aspartase | L-aspartate → Fumarate + Ammonium | cytosol | 4.3.1.1 | 537937.5.peg.333 or (537937.5.peg.487 and 537937.5.peg.488) | -